Vitamin B12 metabolism in Salmonella enterica subsp enterica serovar Hartford str 06 0676
Subsystem of AGORA2 Salmonella enterica subsp enterica serovar Hartford str 06 0676, a genome-scale metabolic model of Salmonella enterica subsp enterica serovar Hartford str 06 0676, version 2.01. It holds 36 reactions and 30 genes.

reaction | equation | compartment | EC | gene rule | PMID
CBIAT: Cobinamide adenyltransferase | ATP + Cobinamide + proton <-> Adenosyl cobinamide + triphosphate(5-) | cytosol | 2.5.1.17 | B387_RS0118370 | -
ADOCBIK: Adenosyl cobinamide kinase | Adenosyl cobinamide + ATP -> Adenosyl cobinamide phosphate + ADP + proton | cytosol | 2.7.1.156 | B387_RS0111355 or (B387_RS0113130 or WP_000951814.1) | -
ACBIPGT: Adenosyl cobinamide phosphate guanyltransferase | Adenosyl cobinamide phosphate + GTP + proton -> Adenosine-GDP-cobinamide + Diphosphate | cytosol | 2.7.1.156 | 1212557.4.2295_35.peg | -
ADOCBLS: Adenosylcobalamin 5-phosphate synthase | Adenosine-GDP-cobinamide + N1-(alpha-D-ribosyl)-5,6-dimethylbenzimidazole -> Adenosylcobalamin + GMP + proton | cytosol | 3.1.3.73 | 1212557.4.2294_37.peg | -
ADOCBIK2: Adenosyl cobinamide kinase (GTP) | Adenosyl cobinamide + GTP -> Adenosyl cobinamide phosphate + GDP + proton | cytosol | 2.7.1.156 | B387_RS0111355 or (B387_RS0113130 or WP_000951814.1) | -
CBL2D: NADH cobIIalamin oxidoreductase | 2 Cob(I)alamin + proton + Nicotinamide adenine dinucleotide <-> 2 Cob(II)alamin + Nicotinamide adenine dinucleotide - reduced | cytosol | 1.16.1.4 | B387_RS0111530 | -
CPC3MT: precorrin-3B C17-methyltransferase | S-Adenosyl-L-methionine + cobalt-precorrin 3 -> S-Adenosyl-L-homocysteine + cobalt-precorrin 4 | cytosol | 2.1.1.131 | 1212557.4.2304_9.peg or 1212557.4.2305_9.peg | -
P1CM: S adenosyl L methionine precorrin 1 C methyltransferase | S-Adenosyl-L-methionine + Precorrin 1 <-> S-Adenosyl-L-homocysteine + dihydrosirohydrochlorin | cytosol | - | B387_RS0108210 | -
UPP3MT3: S adenosyl L methionine uroporphyrinogen III C methyltransferase | S-Adenosyl-L-methionine + Uroporphyrinogen III <-> S-Adenosyl-L-homocysteine + proton + Precorrin 1 | cytosol | - | B387_RS0108210 | -
PC20M: precorrin-2 C20-methyltransferase | S-Adenosyl-L-methionine + dihydrosirohydrochlorin -> S-Adenosyl-L-homocysteine + proton + Precorrin 3 A | cytosol | 2.1.1.130 | 1212557.4.2301.peg | -
SHCHD2: sirohydrochlorin dehydrogenase (NAD) | dihydrosirohydrochlorin + Nicotinamide adenine dinucleotide -> proton + Nicotinamide adenine dinucleotide - reduced + sirohydrochlorin | cytosol | 1.3.1.76, 2.1.1.107 | 1212557.4.1649_1_2.peg or 1212557.4.1649_1_2.peg | -
SHCHCC2: sirohydrochlorin cobaltochelatase, irreversible | Co2+ + sirohydrochlorin -> cobalt-precorrin 2 + proton | cytosol | 4.99.1.3 | 1212557.4.2302_3.peg | -
SHCHF: sirohydrochlorin ferrochelatase | Fe2+ + sirohydrochlorin -> 3 proton + Siroheme | cytosol | 2.1.1.107, 1.3.1.76, 4.99.1.4 | B387_RS0111390 or B387_RS0108210 | -
CPC4MT: precorrin-4 C11-methyltransferase | S-Adenosyl-L-methionine + cobalt-precorrin 4 -> S-Adenosyl-L-homocysteine + cobalt-precorrin 5 + proton | cytosol | 2.1.1.133 | - | -
CPC5MT: precorrin-5 C1-methyltransferase | S-Adenosyl-L-methionine + cobalt-precorrin 5 + Water -> Acetaldehyde + S-Adenosyl-L-homocysteine + cobalt-precorrin 6 + proton | cytosol | 2.1.1.- | - | -
CPC6R: precorrin-6A reductase | cobalt-precorrin 6 + proton + Nicotinamide adenine dinucleotide phosphate - reduced -> cobalt-dihydro-precorrin 6 + Nicotinamide adenine dinucleotide phosphate | cytosol | 1.3.1.54 | 1212557.4.2303_15.peg | -
CPC6MT: precorrin-6Y C5,15-methyltransferase (decarboxylating) | 2 S-Adenosyl-L-methionine + cobalt-dihydro-precorrin 6 -> 2 S-Adenosyl-L-homocysteine + Carbon dioxide + cobalt-precorrin 8 + proton | cytosol | 2.1.1.132 | 1212557.4.2308_21.peg | -
CPC8MM: precorrin-8X methylmutase | cobalt-precorrin 8 <-> Cobyrinate | cytosol | 5.4.1.2 | 1212557.4.2310_24.peg | -
CYRDAS: Cob(II)yrinate a,c-diamide synthase (glutamine-hydrolysing) | 2 ATP + Cobyrinate + 2 L-glutamine + Water -> 2 ADP + Cob(II)yrinate a,c diamide + 2 L-glutamate + proton + Diphosphate | cytosol | 6.3.1.- | 1212557.4.2312_27.peg | -
CYRDAR: cob(II)yrinic acid a,c-diamide reductase | 2 Cob(II)yrinate a,c diamide + Nicotinamide adenine dinucleotide - reduced -> 2 Cob(I)yrinate a,c diamide + proton + Nicotinamide adenine dinucleotide | cytosol | 1.16.8.1 | - | -
CYRDAAT: cob(I)yrinic acid a,c-diamide adenosyltransferase | ATP + Cob(I)yrinate a,c diamide + proton -> Adenosyl cobyrinate diamide + triphosphate(5-) | cytosol | 2.5.1.17 | 1212557.4.2327_31.peg or 1212557.4.3741_29.peg | -
ADCYRS: adenosylcobyric acid synthase (glutamine-hydrolysing) | Adenosyl cobyrinate diamide + 4 ATP + 4 L-glutamine + 4 Water -> adenosyl-cobyric acid + 4 ADP + 4 L-glutamate + 4 proton + 4 hydrogenphosphate | cytosol | 6.3.5.10 | 1212557.4.2296.peg | -
ADCPS1: adenosylcobinamide-phosphate synthase | adenosyl-cobyric acid + 1-Aminopropan-2-ol + ATP -> Adenosyl cobinamide + ADP + proton + hydrogenphosphate | cytosol | 6.3.1.10 | 1212557.4.374.peg | -
ADCPS2: adenosylcobinamide-phosphate synthase | adenosyl-cobyric acid + D-1-Aminopropan-2-ol O-phosphate + ATP -> Adenosyl cobinamide phosphate + ADP + proton + hydrogenphosphate | cytosol | 6.3.1.10 | 1212557.4.2311_33.peg | -
CPC5MT2: Precorrin-5 C1-methyltransferase, step 2 | S-Adenosyl-L-methionine + Cobalt-precorrin-5b -> S-Adenosyl-L-homocysteine + cobalt-precorrin 6 | cytosol | - | 1212557.4.2309_13.peg | -
CPPPGO2: Oxygen Independent coproporphyrinogen-III oxidase | 2 S-Adenosyl-L-methionine + Coproporphyrinogen III -> 2 Carbon dioxide + 2 5-Deoxyadenosine + 2 L-methionine + Protoporphyrinogen IX | cytosol | 1.3.99.22 | B387_RS0118110 | -
PPPGO3: protoporphyrinogen oxidase (anaerobic) | 3 Fumarate + Protoporphyrinogen IX -> Protoporphyrin + 3 Succinate | cytosol | 1.3.3.4 | B387_RS0119715 | -
LTHRK: L threonine kinase | ATP + L-threonine -> ADP + proton + L-Threonine O-3-phosphate | cytosol | 2.7.1.177 | - | -
THRPD: threonine-phosphate decarboxylase | proton + L-Threonine O-3-phosphate -> D-1-Aminopropan-2-ol O-phosphate + Carbon dioxide | cytosol | 4.1.1.81 | 1212557.4.4150.peg | -
PC17M: precorrin-3B C17-methyltransferase | S-Adenosyl-L-methionine + Precorrin 3B -> S-Adenosyl-L-homocysteine + 3 proton + Precorrin 4 | cytosol | 2.1.1.131 | 1212557.4.2304_9.peg or 1212557.4.2305_9.peg | -
PC11M: precorrin-4 C11-methyltransferase | S-Adenosyl-L-methionine + Precorrin 4 -> S-Adenosyl-L-homocysteine + proton + Precorrin 5 | cytosol | 2.1.1.133 | 1212557.4.2306.peg | -
PC6AR: precorrin-6A reductase | proton + Nicotinamide adenine dinucleotide phosphate - reduced + Precorrin 6A -> Nicotinamide adenine dinucleotide phosphate + Precorrin 6B | cytosol | 1.3.1.54 | 1212557.4.2303_15.peg | -
PC6YM: precorrin-6Y C5,15-methyltransferase (decarboxylating) | 2 S-Adenosyl-L-methionine + Precorrin 6B -> 2 S-Adenosyl-L-homocysteine + Carbon dioxide + 2 proton + Precorrin 8 | cytosol | 2.1.1.132 | 1212557.4.2307_17.peg | -
PC8XM: precorrin-8X methylmutase | proton + Precorrin 8 -> Hydrogenobyrinate | cytosol | 5.4.1.2 | 1212557.4.2310_24.peg | -
R05224: Hydrogenobyrinate  <=> Hydrogenobyrinate a,c diamide | 2 ATP + 2 L-glutamine + Water + Hydrogenobyrinate -> 2 ADP + 2 L-glutamate + proton + Hydrogenobyrinate a,c diamide + Diphosphate | cytosol | 6.3.5.9, 6.3.5.11 | 1212557.4.2312_27.peg | -
RZ5PP: alpha-ribazole 5-phosphate phosphatase | N1-(5-Phospho-alpha-D-ribosyl)-5,6-dimethylbenzimidazole + Water -> hydrogenphosphate + N1-(alpha-D-ribosyl)-5,6-dimethylbenzimidazole | cytosol | 3.1.3.- | B387_RS0120455 | -

Genes: 1212557.4.2295_35.peg, 1212557.4.374.peg, 1212557.4.2311_33.peg, 1212557.4.2296.peg, B387_RS0111355, B387_RS0113130, WP_000951814.1, 1212557.4.2294_37.peg, B387_RS0118370, B387_RS0111530, 1212557.4.2304_9.peg, 1212557.4.2305_9.peg, 1212557.4.2309_13.peg, 1212557.4.2308_21.peg, 1212557.4.2303_15.peg, 1212557.4.2310_24.peg, B387_RS0118110, 1212557.4.2327_31.peg, 1212557.4.3741_29.peg, 1212557.4.2312_27.peg, B387_RS0108210, 1212557.4.2306.peg, 1212557.4.2301.peg, 1212557.4.2307_17.peg, B387_RS0119715, B387_RS0120455, 1212557.4.2302_3.peg, 1212557.4.1649_1_2.peg, B387_RS0111390, 1212557.4.4150.peg